AGORA2 Streptococcus pneumoniae 2080913: Lysine metabolism
Organism: Streptococcus pneumoniae 2080913
8 reactions and 7 genes.

reaction | equation | compartment | EC | gene rule | PMID
4-hydroxy-tetrahydrodipicolinate synthase | L-Aspartate 4-semialdehyde + Pyruvate <-> 4-hydroxy-tetrahydrodipicolinate + Water + proton | cytosol | - | 914145.3.985.peg | -
4-hydroxy-tetrahydrodipicolinate reductase | 4-hydroxy-tetrahydrodipicolinate + proton + Nicotinamide adenine dinucleotide - reduced <-> Water + Nicotinamide adenine dinucleotide + 2,3,4,5-Tetrahydrodipicolinate | cytosol | - | 914145.3.1450.peg | -
L,L-diaminopimelate aminotransferase (irreversible) | L-glutamate + Water + proton + 2,3,4,5-Tetrahydrodipicolinate -> LL-2,6-Diaminoheptanedioate + 2-Oxoglutarate | cytosol | - | 914145.3.1994.peg | -
Acetyl-L,L-diaminopimelate aminotransferase | 2-Oxoglutarate + N6-Acetyl-LL-2,6-diaminoheptanedioate <-> N Acetyl L 2 amino 6 oxopimelate + L-glutamate | cytosol | 2.6.1.- | 914145.3.1993.peg | -
2,3,4,5-Tetrahydrodipicolinate conversion to L-2-Amino-6-oxopimelate (spontaneous) | Water + proton + 2,3,4,5-Tetrahydrodipicolinate -> L-2-Amino-6-oxopimelate | cytosol | - | - | -
N-acetyl-L,L-diaminopimelate deacetylase irreversible | Water + N6-Acetyl-LL-2,6-diaminoheptanedioate -> LL-2,6-Diaminoheptanedioate + Acetate | cytosol | - | AMCSP17_RS12895 | -
diaminopimelate decarboxylase | meso-2,6-Diaminoheptanedioate + proton -> Carbon dioxide + L-lysine | cytosol | 4.1.1.20 | AMCSP17_RS12160 | -
lysine decarboxylase | proton + L-lysine -> 1,5-Diaminopentane + Carbon dioxide | cytosol | 4.1.1.18 | AMCSP17_RS07480 | -

Genes: 914145.3.1994.peg, 914145.3.1450.peg, 914145.3.985.peg, 914145.3.1993.peg, AMCSP17_RS12895, AMCSP17_RS12160, AMCSP17_RS07480